2702.481 (emmamglass/bacterialvaginosis_interactions): Streptomycin biosynthesis
Organism: Gardnerella vaginalis
6 reactions and 8 genes.
The model file names no subsystems; reactions are grouped by the subsystem or pathway that their identifiers have in BiGG, VMH, KEGG or MetaCyc, so a group may be only a fragment of its pathway.
The model names genes by KEGG entries, such as gvg:HMPREF0421_20399. These are probably homologs, not this organism's own genes.

reaction | equation | compartment | EC | gene rule | PMID
rxn33715_c: Dttp:Alpha-D-Glucose-1-Phosphate Thymidylyltransferase | TTP + Glucose-1-phosphate ⇌ PPi + dTDPglucose | cytosol | 2.7.7.24 | gvg:HMPREF0421_20399 | -
rxn33182_c: Dtdp-Glucose 4,6-Dehydratase | dTDPglucose → dTDP-4-oxo-6-deoxy-D-glucose + H2O | cytosol | 4.2.1.46 | gvh:HMPREF9231_1155 | -
rxn34232_c: Hexokinase | ATP + D-Glucose ⇌ ADP + H+ + D-glucose-6-phosphate | cytosol | 2.7.1.1, 2.7.1.2 | gvg:HMPREF0421_20174 or gvg:HMPREF0421_20897 or pmo:Pmob_0855 | -
rxn32259_c: Dtdp-4-Dehydrorhamnose Reductase | dTDP-4-oxo-L-rhamnose + NADPH + H+ ⇌ dTDP-rhamnose + NADP | cytosol | 1.1.1.133 | aos:AXE84_07825 | -
rxn38174_c: 1D-myo-inositol-3-phosphate lyase (isomerizing) | 6-O-phosphonato-alpha-D-glucopyranose → Inositol 3-phosphate | cytosol | 5.5.1.4 | gvg:HMPREF0421_20264 | -
rxn28001_c: Myo-Inositol-1(Or 4)-Monophosphatase | Inositol 3-phosphate + H2O → Phosphate + L-Inositol | cytosol | 3.1.3.25 | gvg:HMPREF0421_20796 | -

Genes: gvg:HMPREF0421_20399, gvg:HMPREF0421_20174, gvg:HMPREF0421_20897, pmo:Pmob_0855, gvh:HMPREF9231_1155, aos:AXE84_07825, gvg:HMPREF0421_20796, gvg:HMPREF0421_20264